One subsystem of Path2Models BMID000000142219, a genome-scale metabolic model of Bifidobacterium thermophilum RBL67: 23 reactions and 12 genes.
The model assigns no subsystems; reactions are grouped by the KEGG pathway of their KEGG reaction, so a group may be only a fragment of its pathway. Arrows are two-way because the pipeline did not curate directions.

reaction | equation | compartment | EC | gene rule | PMID
oxalosuccinate carboxy-lyase (2-oxoglutarate-forming) | H(+) + oxalatosuccinate(3-) <=> CO(2) + 2-oxoglutarate | intracellular | 1.1.1.41, 1.1.1.42, 4.1.1.- | D805_1006 | -
Isocitrate:NAD+ oxidoreductase (decarboxylating) | NAD(+) + isocitrate(3-) <=> NADH(2-) + CO(2) + 2-oxoglutarate | intracellular | 1.1.1.286, 1.1.1.41 | D805_1006 | -
2-oxoglutarate:ferredoxin oxidoreductase (decarboxylating) | 2 H(+) + CO(2) + 2 reduced ferredoxin + succinyl-CoA(5-) <=> CoA + 2 oxidized ferredoxin + 2-oxoglutarate | intracellular | 1.2.7.3 | D805_1779 | -
R00621 | 2 H(+) + 2-oxoglutarate + Thiamine diphosphate <=> CO(2) + 3-Carboxy-1-hydroxypropyl-ThPP | intracellular | 1.2.4.2 | D805_1779 | -
R03316 | [Dihydrolipoyllysine-residue succinyltransferase] S-succinyldihydrolipoyllysine + Thiamine diphosphate <=> 3-Carboxy-1-hydroxypropyl-ThPP + Enzyme N6-(lipoyl)lysine | intracellular | 1.2.4.2 | D805_1779 | -
enzyme N6-(dihydrolipoyl)lysine:NAD+ oxidoreductase | H(+) + NADH(2-) + Enzyme N6-(lipoyl)lysine <=> dihydrolipoylprotein + NAD(+) | intracellular | 1.8.1.4 | D805_1779 | -
succinyl-CoA:enzyme N6-(dihydrolipoyl)lysine S-succinyltransferase | dihydrolipoylprotein + succinyl-CoA(5-) <=> CoA + [Dihydrolipoyllysine-residue succinyltransferase] S-succinyldihydrolipoyllysine | intracellular | 2.3.1.61 | D805_1779 | -
acetyl-CoA:enzyme N6-(dihydrolipoyl)lysine S-acetyltransferase | dihydrolipoylprotein + acetyl-CoA(4-) <=> CoA + [Dihydrolipoyllysine-residue acetyltransferase] S-acetyldihydrolipoyllysine | intracellular | 2.3.1.12 | D805_1779 | -
R03270 | H(+) + [Dihydrolipoyllysine-residue acetyltransferase] S-acetyldihydrolipoyllysine + Thiamine diphosphate <=> 2-Hydroxyethyl-ThPP + Enzyme N6-(lipoyl)lysine | intracellular | 1.2.4.1 | D805_1779 | -
pyruvate:thiamin diphosphate acetaldehydetransferase (decarboxylating) | H(+) + H(+) + pyruvate + Thiamine diphosphate <=> CO(2) + 2-Hydroxyethyl-ThPP | intracellular | 1.2.4.1, 2.2.1.6, 4.1.1.1 | D805_0307 or D805_0308 or D805_1779 | -
pyruvate:ferredoxin 2-oxidoreductase (CoA-acetylating) | H(+) + CO(2) + reduced ferredoxin + acetyl-CoA(4-) <=> CoA + oxidized ferredoxin + pyruvate | intracellular | 1.2.7.-, 1.2.7.1 | D805_0768 or D805_1779 | -
ATP:oxaloacetate carboxy-lyase (transphosphorylating;phosphoenolpyruvate-forming) | CO(2) + ADP + phosphoenolpyruvate <=> ATP + oxaloacetate | intracellular | 4.1.1.49 | D805_0023 | -
acetyl-CoA:oxaloacetate C-acetyltransferase (thioester-hydrolysing) | H2O + acetyl-CoA(4-) + oxaloacetate <=> H(+) + CoA + citrate | intracellular | 2.3.3.1, 2.3.3.3, 4.1.3.7 | D805_1275 | -
citrate hydro-lyase (cis-aconitate-forming) | H2O + cis-aconitate(3-) <=> citrate | intracellular | 4.2.1.3, 4.2.1.4 | D805_0711 | -
acetyl-CoA:oxaloacetate C-acetyltransferase [(pro-S)-carboxymethyl-forming, ADP-phosphorylating] | CoA + citrate + ATP <=> acetyl-CoA(4-) + oxaloacetate + ADP + phosphate | intracellular | 2.3.3.8, 4.1.3.6 | D805_1275 | -
GTP:oxaloacetate carboxy-lyase (adding GTP;phosphoenolpyruvate-forming) | H(+) + oxaloacetate + GTP <=> CO(2) + GDP(2-) + phosphoenolpyruvate | intracellular | 4.1.1.32 | D805_0023 | -
ITP:oxaloacetate carboxy-lyase (adding ITP; phosphoenolpyruvate-forming) | H(+) + CO(2) + phosphoenolpyruvate + IDP <=> ITP(3-) + oxaloacetate | intracellular | 4.1.1.32, 4.1.1.49 | D805_0023 | -
Succinate:CoA ligase (IDP-forming) | H(+) + phosphate + IDP + succinyl-CoA(5-) <=> CoA + succinate(2-) + ITP(3-) | intracellular | 6.2.1.4 | D805_1049 or D805_1050 | -
Succinate:CoA ligase (ADP-forming) | ADP + phosphate + succinyl-CoA(5-) <=> CoA + succinate(2-) + ATP | intracellular | 6.2.1.4, 6.2.1.5 | D805_1049 or D805_1050 | -
Succinate:CoA ligase (GDP-forming) | H(+) + CoA + succinate(2-) + GTP <=> GDP(2-) + phosphate + succinyl-CoA(5-) | intracellular | 6.2.1.4 | D805_1049 or D805_1050 | -
Succinate:ubiquinone oxidoreductase | succinate(2-) + Ubiquinone <=> Ubiquinol + fumarate(2-) | intracellular | 1.3.5.1 | D805_0780 or D805_0781 | -
Isocitrate:NADP+ oxidoreductase | H(+) + oxalatosuccinate(3-) + NADPH <=> NADP(+) + isocitrate(3-) | intracellular | 1.1.1.42 | D805_1006 | -
isocitrate hydro-lyase (cis-aconitate-forming) | H2O + cis-aconitate(3-) <=> isocitrate(3-) | intracellular | 4.2.1.3 | D805_0711 | -

Subsystem: Citrate cycle (TCA cycle)